Pathway: Biosynthesis of cofactors - Metamycoplasma subdolum
KEGG pathway msud01240
Organism: Metamycoplasma subdolum (Prokaryotes > Bacteria > Mycoplasmatota > Metamycoplasma)
Genes are placed on KEGG's reference pathway by orthology. The organism may not use every step.
Only part of this genome's gene assignments is listed here.
Class: Pathway map

## Pyrimidine ribonucleotide biosynthesis, UMP => UDP/UTP,CDP/CTP (module M00052, partly present)
(1) UMP <=> UDP. ATP + UMP <=> ADP + UDP (R00158, EC 2.7.4.22). Catalysed by uridylate kinase: pyrH (R9C05_02615).
(2) UDP <=> UTP. Reaction R00156.
(3) UTP => CTP. ATP + UTP + Ammonia <=> ADP + Orthophosphate + CTP (R00571, EC 6.3.4.2). Catalysed by CTP synthase: R9C05_02835. Alternatively: ATP + UTP + L-Glutamine + H2O <=> ADP + Orthophosphate + CTP + L-Glutamate (R00573, EC 6.3.4.2). Catalysed by CTP synthase: R9C05_02835.
(4) CTP <=> CDP. Reaction R00570.

## Further reactions
  L-Glutamate => L-Glutamyl-tRNA(Glu). tRNA(Glu) + L-Glutamate + ATP <=> L-Glutamyl-tRNA(Glu) + Diphosphate + AMP (R05578, EC 6.1.1.24). Catalysed by nondiscriminating glutamyl-tRNA synthetase: gltX (R9C05_02110).
  Riboflavin => FMN. ATP + Riboflavin <=> ADP + FMN (R00549, EC 2.7.1.26). Catalysed by riboflavin kinase / FMN adenylyltransferase: R9C05_00955.
  FMN => FAD. ATP + FMN <=> Diphosphate + FAD (R00161, EC 2.7.7.2). Catalysed by riboflavin kinase / FMN adenylyltransferase: R9C05_00955.
  Adenylyl-[sulfur-carrier protein] => Thiocarboxy-[sulfur-carrier protein]. [Enzyme]-S-sulfanylcysteine + Adenylyl-[sulfur-carrier protein] + Reduced acceptor <=> AMP + Thiocarboxy-[sulfur-carrier protein] + [Enzyme]-cysteine + Acceptor (R07461, EC 2.8.1.4). Catalysed by tRNA uracil 4-sulfurtransferase: thiI (R9C05_02005).
  Deamino-NAD+ => NAD+. ATP + Deamino-NAD+ + Ammonia <=> AMP + Diphosphate + NAD+ (R00189, EC 6.3.1.5). Catalysed by NAD+ synthase: nadE (R9C05_01280).
  Tetrahydrofolate => 5,10-Methylenetetrahydrofolate. 5,10-Methylenetetrahydrofolate + Glycine + H2O <=> Tetrahydrofolate + L-Serine (R00945, EC 2.1.2.1). Catalysed by glycine hydroxymethyltransferase: glyA (R9C05_02515).
  L-Methionine => S-Adenosyl-L-methionine. Orthophosphate + Diphosphate + S-Adenosyl-L-methionine <=> ATP + L-Methionine + H2O (R00177, EC 2.5.1.6). Catalysed by S-adenosylmethionine synthetase: metK (R9C05_02590).
